One subsystem of AGORA2 Escherichia coli O145 H28 str 4865 96, a genome-scale metabolic model of Escherichia coli O145 H28 str 4865 96, version 2.01: 13 reactions and 13 genes.

- D-ribulose 5-phosphate(2-) <-> D-Arabinose 5-phosphate in the cytosol. arabinose-5-phosphate isomerase (EC 5.3.1.13), encoded by DC23_RS21735.
- D-Altronate -> 2-Dehydro-3-deoxy-D-gluconate + H2O in the cytosol. altronate hydrolase (EC 4.2.1.7), encoded by DC23_RS22210.
- 2-Dehydro-3-deoxy-D-gluconate + ATP -> 2-Dehydro-3-deoxy-D-gluconate 6-phosphate + ADP + H+ in the cytosol. 2-dehydro-3-deoxygluconokinase (EC 2.7.1.178, 2.7.1.45), encoded by DC23_RS18325.
- L-arabinose <-> L-Ribulose in the cytosol. L-arabinose isomerase (EC 5.3.1.4), encoded by DC23_RS19860.
- D-glucuronate <-> D-Fructuronate in the cytosol. glucuronate isomerase (D-glucuronate) (EC 5.3.1.12), encoded by DC23_RS22205.
- D-Mannonate + NAD+ <-> D-Fructuronate + H+ + NADH in the cytosol. Mannonate oxidoreductase (EC 1.1.1.57), encoded by DC23_RS08080 or DC23_RS20675.
- D-Galacturonate <-> D-Tagaturonate in the cytosol. glucuronate isomerase (D-galacturonate) (EC 5.3.1.12), encoded by DC23_RS22205.
- D-Altronate + NAD+ <-> H+ + NADH + D-Tagaturonate in the cytosol. tagaturonate reductase (EC 1.1.1.58), encoded by DC23_RS20780.
- D-Mannonate -> 2-Dehydro-3-deoxy-D-gluconate + H2O in the cytosol. D-mannonate hydrolyase (EC 4.2.1.8), encoded by DC23_RS08085.
- L-Ribulose 5-phosphate <-> L-Xylulose 5-phosphate in the cytosol. L-ribulose-5-phosphate 3-epimerase (EC 5.1.3.22, 5.-.-.-), encoded by 1078035.3.271_38.peg.
- L-Ribulose 5-phosphate <-> D-xylulose 5-phosphate(2-) in the cytosol. L-ribulose-phosphate 4-epimerase (EC 5.1.3.4), encoded by DC23_RS19855.
- ATP + L-xylulose <-> ADP + H+ + L-Xylulose 1-phosphate in the cytosol. Rhamnulokinase (EC 2.7.1.5), encoded by DC23_RS13200.
- aldehydo-D-xylose <-> D-xylulose in the cytosol. xylose isomerase (EC 5.3.1.5), encoded by DC23_RS18125.

Genes: DC23_RS21735, DC23_RS22210, DC23_RS19860, DC23_RS18325, DC23_RS22205, DC23_RS08080, DC23_RS20675, DC23_RS08085, 1078035.3.271_38.peg, DC23_RS19855, DC23_RS13200, DC23_RS20780, DC23_RS18125

Subsystem: Pentose and glucuronate interconversions